One subsystem of Escherichia coli str. K-12 substr. MG1655 (brsynth/rpExtractSink), a genome-scale metabolic model of Escherichia coli K-12: 13 reactions and 24 genes.
The model file names no subsystems; reactions are grouped by the subsystem or pathway that their identifiers have in BiGG, VMH, KEGG or MetaCyc, so a group may be only a fragment of its pathway.

reaction | equation | compartment | EC | gene rule | PMID
RFA5D9229 | (R)-malate + NAD(+) -> NADH + CO2 + pyruvate | cytoplasm | 1.1.1.83 | DMLA_ECOLI | -
R6F8DFDA3 | H(+) + 2 pyruvate -> (2S)-2-acetolactate + CO2 | cytoplasm | 2.2.1.6 | (ILVB_ECOLI and ILVN_ECOLI) or (ILVH_ECOLI and ILVI_ECOLI) | -
R9794A35C | CoA + pyruvate -> acetyl-CoA + formate | cytoplasm | 2.3.1.54 | (GRCA_ECOLI and PFLA_ECOLI and PFLB_ECOLI) or (PFLA_ECOLI and PFLB_ECOLI) or (PFLA_ECOLI and TDCE_ECOLI) or (PFLC_ECOLI and PFLD_ECOLI) | -
R43732CB3_1 | CoA + acetoacetyl-CoA <-> 2 acetyl-CoA | cytoplasm | 2.3.1.9 | ATOB_ECOLI | -
R7329CB84 | acetyl-CoA + butanoate -> butanoyl-CoA + acetate | cytoplasm | 2.8.3.1, 2.8.3.8 | ATOA_ECOLI and ATOD_ECOLI | -
R42400B98 | H(+) + butanoyl-CoA + FAD <-> (2E)-butenoyl-CoA + FADH2 | cytoplasm | 1.3.3.6, 1.3.8.1, 1.3.8.7, 1.3.99.-, 1.3.99.3 | FADE_ECOLI | -
R2460D271 | H2O + (2E)-butenoyl-CoA <-> (3S)-hydroxybutanoyl-CoA | cytoplasm | 4.2.1.150, 4.2.1.17, 4.2.1.55 | FADB_ECOLI or FADJ_ECOLI | -
RDE884053 | (3S)-hydroxybutanoyl-CoA + NAD(+) -> H(+) + NADH + acetoacetyl-CoA | cytoplasm | 1.1.1.35 | FADB_ECOLI or FADJ_ECOLI | -
R43732CB3_2 | CoA + acetoacetyl-CoA -> 2 acetyl-CoA | cytoplasm | 2.3.1.9 | FADA_ECOLI or FADI_ECOLI | -
R6EF38510 | succinate semialdehyde + H2O + NADP(+) -> 2 H(+) + succinate + NADPH | cytoplasm | 1.2.1.16, 1.2.1.79 | GABD_ECOLI | -
R835EDBFE | 4-aminobutanoate + 2-oxoglutarate -> succinate semialdehyde + L-glutamate | cytoplasm | 2.6.1.19 | GABT_ECOLI or PUUE_ECOLI | -
RCD50B273 | succinate semialdehyde + H2O + NAD(+) -> 2 H(+) + NADH + succinate | cytoplasm | 1.2.1.16, 1.2.1.24 | - | -
RAC97DA3F | H(+) + L-glutamate -> CO2 + 4-aminobutanoate | cytoplasm | 4.1.1.15 | DCEA_ECOLI or DCEB_ECOLI | -

Genes: FADB_ECOLI, FADJ_ECOLI, FADE_ECOLI, ATOB_ECOLI, FADA_ECOLI, FADI_ECOLI, GABD_ECOLI, ILVB_ECOLI, ILVN_ECOLI, ILVH_ECOLI, ILVI_ECOLI, ATOA_ECOLI, ATOD_ECOLI, GABT_ECOLI, PUUE_ECOLI, GRCA_ECOLI, PFLA_ECOLI, PFLB_ECOLI, TDCE_ECOLI, PFLC_ECOLI, PFLD_ECOLI, DCEA_ECOLI, DCEB_ECOLI, DMLA_ECOLI

Subsystem: kegg:Butanoate metabolism